2-Acyl-sn-glycero-3-phosphoethanolamine (N-C16:0) metabolism (SMP0694521)

Organism: Rhizobium etli
Category: Metabolite Pathway / Metabolic
Propagated by homology from SMP0653518

Summary:
The metabolism of 1-Acyl-sn-glycero-3-phosphoethanolamine compounds represents a tightly coordinated sequence of biosynthetic and degradative processes that connect lipid metabolism with central carbon pathways such as glycolysis. The pathway typically begins with the formation of glycerol 3-phosphate, generated through the NADPH-dependent reduction of dihydroxyacetone phosphate (DHAP) by glycerol-3-phosphate dehydrogenase, linking the lipid pathway to glycolytic intermediates. This glycerol 3-phosphate then serves as a foundational scaffold for phospholipid biosynthesis. In the first acylation step, glycerol-3-phosphate acyltransferase transfers an acyl group from a corresponding acyl-CoA (such as lauroyl-, myristoyl-, or palmitoyl-CoA) to the sn-1 position, producing a lysophosphatidic acid (LysoPA) species. A second acyl chain, typically unsaturated, is added at the sn-2 position by 1-acylglycerol-3-phosphate O-acyltransferase, forming a fully acylated phosphatidic acid (PA). This PA is then activated by CDP-diglyceride synthetase using cytidine triphosphate (CTP) to yield CDP-diacylglycerol (CDP-DG), a key intermediate in the biosynthesis of phospholipids. Through the action of phosphatidylserine synthase, L-serine is incorporated to form phosphatidylserine (PS), which is subsequently decarboxylated by phosphatidylserine decarboxylase to produce phosphatidylethanolamine (PE). This PE can then undergo N-acylation of its ethanolamine headgroup, catalyzed by phospholipase A1, which transfers an additional acyl group (often saturated) from an acyl-CoA to form 1-Acyl-sn-glycero-3-phosphoethanolamine (N-acyl-PE). At this point, the N-acyl-PE molecule may function as a membrane-associated signaling or structural lipid. However, it can also be routed back into central metabolism. Glycerophosphoryl diester phosphodiesterase hydrolyzes the compound to yield 1-acyl-sn-glycerol 3-phosphate, ethanolamine, and a proton. The liberated ethanolamine is further catabolized by ethanolamine ammonia-lyase, which converts it into acetaldehyde and ammonia. Acetaldehyde is then oxidized by acetaldehyde dehydrogenase in the presence of NAD⁺ and Coenzyme A to form acetyl-CoA, a core metabolic intermediate that feeds directly into the TCA cycle or glycolysis via the acetyl-CoA.